Pathway: Nicotinate and nicotinamide metabolism - Aggregatibacter actinomycetemcomitans 624
KEGG pathway aact00760
Organism: Aggregatibacter actinomycetemcomitans 624 (Prokaryotes > Bacteria > other Gammaproteobacteria > Aggregatibacter)
Projected from a reference pathway through KEGG orthologs, so not all of it need apply to this organism.
Class: Metabolism > Metabolism of cofactors and vitamins

Reactions
Nicotinate D-ribonucleotide <=> Deamino-NAD+. ATP + Nicotinate D-ribonucleotide <=> Diphosphate + Deamino-NAD+ (R03005, EC 2.7.7.1). Catalysed by HTH-type transcriptional regulator, transcriptional repressor of NAD biosynthesis genes: ACT75_03965.
Nicotinate D-ribonucleotide => Nicotinate D-ribonucleoside. Nicotinate D-ribonucleotide + H2O <=> Nicotinate D-ribonucleoside + Orthophosphate (R03346, EC 3.1.3.5). Catalysed by 5'/3'-nucleotidase: ACT75_07700; 5'-nucleotidase / UDP-sugar diphosphatase: ACT75_06485.
Nicotinate D-ribonucleoside <=> Nicotinate. Nicotinate D-ribonucleoside + Orthophosphate <=> Nicotinate + alpha-D-Ribose 1-phosphate + H+ (R02295, EC 2.4.2.1). Catalysed by purine-nucleoside phosphorylase: deoD (ACT75_07510).
Deamino-NAD+ => Nicotinate D-ribonucleotide. Deamino-NAD+ + H2O <=> AMP + Nicotinate D-ribonucleotide (R03004, EC 3.6.1.9). Catalysed by nucleoside triphosphate diphosphatase: ACT75_05100.
NAD+ => Nicotinamide D-ribonucleotide. NAD+ + H2O <=> AMP + Nicotinamide D-ribonucleotide (R00103, EC 3.6.1.9). Catalysed by nucleoside triphosphate diphosphatase: ACT75_05100.
Nicotinamide D-ribonucleotide <=> NAD+. ATP + Nicotinamide D-ribonucleotide <=> Diphosphate + NAD+ (R00137, EC 2.7.7.1). Catalysed by HTH-type transcriptional regulator, transcriptional repressor of NAD biosynthesis genes: ACT75_03965.
NAD+ => NADP+. ATP + NAD+ <=> ADP + NADP+ (R00104, EC 2.7.1.23). Catalysed by NAD+ kinase: ppnK (ACT75_07860).
NAD+ => Nicotinamide. NAD+ + Histone N6-acetyl-L-lysine + H2O <=> Nicotinamide + Histone-L-lysine + O-Acetyl-ADP-ribose + H+ (R10633, EC 2.3.1.286). Catalysed by NAD-dependent protein deacetylase/lipoamidase: ACT75_02575.
NAD+ => Nicotinamide. NAD+ + Protein N6-acetyl-L-lysine + H2O <=> Nicotinamide + Protein lysine + O-Acetyl-ADP-ribose + H+ (R10634, EC 2.3.1.286). Catalysed by NAD-dependent protein deacetylase/lipoamidase: ACT75_02575.
NAD+ <=> NADP+. NADPH + NAD+ + H+ <=> NADP+ + NADH + H+ (R13176, EC 7.1.1.1). Catalysed by proton-translocating NAD(P)+ transhydrogenase subunit alpha: pntA (ACT75_01355); proton-translocating NAD(P)+ transhydrogenase subunit beta: pntB (ACT75_01350).
Nicotinamide D-ribonucleotide <=> Nicotinamide. Nicotinamide D-ribonucleotide + Diphosphate <=> Nicotinamide + 5-Phospho-alpha-D-ribose 1-diphosphate (R01271, EC 2.4.2.12). Catalysed by nicotinamide phosphoribosyltransferase: ACT75_02880.
Nicotinamide D-ribonucleotide => Nicotinamide-beta-riboside. Nicotinamide D-ribonucleotide + H2O <=> Nicotinamide-beta-riboside + Orthophosphate (R02323, EC 3.1.3.5). Catalysed by 5'/3'-nucleotidase: ACT75_07700; 5'-nucleotidase / UDP-sugar diphosphatase: ACT75_06485.
Nicotinamide-beta-riboside <=> Nicotinamide. Nicotinamide-beta-riboside + Orthophosphate <=> Nicotinamide + alpha-D-Ribose 1-phosphate (R02294, EC 2.4.2.1). Catalysed by purine-nucleoside phosphorylase: deoD.
Nicotinamide-beta-riboside => Nicotinamide D-ribonucleotide. ATP + Nicotinamide-beta-riboside <=> ADP + Nicotinamide D-ribonucleotide (R02324, EC 2.7.1.22). Catalysed by HTH-type transcriptional regulator, transcriptional repressor of NAD biosynthesis genes: ACT75_03965.
